AGORA2 Escherichia coli 2845350: Terpenoid backbone biosynthesis
Organism: Escherichia coli 2845350
20 reactions and 16 genes.

reaction | equation | compartment | EC | gene rule | PMID
1-deoxy-D-xylulose 5-phosphate synthase | Glyceraldehyde 3-phosphate + H+ + Pyruvate -> CO2 + 1-deoxy-D-xylulose 5-phosphate | cytosol | 4.1.3.37 | 1116124.3.562.peg | -
1-deoxy-D-xylulose reductoisomerase, reversible | 1-deoxy-D-xylulose 5-phosphate + H+ + NADPH <-> 2-C-methyl-D-erythritol 4-phosphate + NADP+ | cytosol | 1.1.1.267 | EC2845350_RS01535 or WP_001398641.1 | -
2-C-methyl-D-erythritol 4-phosphate cytidylyltransferase | 2-C-methyl-D-erythritol 4-phosphate + CTP + H+ -> 4-(cytidine 5-diphospho)-2-C-methyl-D-erythritol + Diphosphate | cytosol | 2.7.7.60 | EC2845350_RS16100 or WP_000246138.1 | -
4-(cytidine 5-diphospho)-2-C-methyl-D-erythritol kinase | 4-(cytidine 5-diphospho)-2-C-methyl-D-erythritol + ATP -> 2-phospho-4-(cytidine 5-diphospho)-2-C-methyl-D-erythritol + ADP + H+ | cytosol | 2.7.1.148 | EC2845350_RS07740 | -
2-C-methyl-D-erythritol 2,4-cyclodiphosphate synthase | 2-phospho-4-(cytidine 5-diphospho)-2-C-methyl-D-erythritol -> 2-C-methyl-D-erythritol 2,4-cyclodiphosphate + CMP | cytosol | 4.6.1.12 | EC2845350_RS16095 or WP_001219242.1 | -
2C-methyl-D-erythritol 2,4 cyclodiphosphate dehydratase | 2-C-methyl-D-erythritol 2,4-cyclodiphosphate + NADH -> 1-hydroxy-2-methyl-2-(E)-butenyl 4-diphosphate + H2O + NAD+ | cytosol | 1.17.7.1 | EC2845350_RS14955 | -
1-hydroxy-2-methyl-2-(E)-butenyl 4-diphosphate reductase (dmpp) | 1-hydroxy-2-methyl-2-(E)-butenyl 4-diphosphate + H+ + NADH -> Dimethylallyl diphosphate + H2O + NAD+ | cytosol | 1.17.1.2 | EC2845350_RS00800 or WP_001166395.1 | -
Dimethylallyl-diphosphate:aspulvinone-E dimethylallyltransferase | Aspulvinone E + 2 Dimethylallyl diphosphate <-> Aspulvinone H + 2 Diphosphate | cytosol | - | EC2845350_RS23330 | -
4-hydroxy-3-methylbut-2-enyl diphosphate reductase (NADP), reversible | 1-hydroxy-2-methyl-2-(E)-butenyl 4-diphosphate + H+ + NADPH <-> Dimethylallyl diphosphate + H2O + NADP+ | cytosol | 1.17.1.2 | WP_001166395.1 or EC2845350_RS00800 | -
dimethylallyl-diphosphate:leachianone-G 2-dimethylallyltransferase | Dimethylallyl diphosphate + Leachianone G <-> Diphosphate + Sophoraflavanone G | cytosol | - | EC2845350_RS24035 | -
dimethylallyl-diphosphate:naringenin 8-dimethylallyltransferase | Dimethylallyl diphosphate + Naringenin <-> Flavaprenin + Diphosphate | cytosol | - | EC2845350_RS22800 | -
1-hydroxy-2-methyl-2-(E)-butenyl 4-diphosphate reductase (ipdp) | 1-hydroxy-2-methyl-2-(E)-butenyl 4-diphosphate + H+ + NADH -> H2O + Isopentenyl diphosphate + NAD+ | cytosol | 1.17.1.2 | WP_001166395.1 or EC2845350_RS00800 | -
geranylgeranyltranstransferase | 2-trans,6-trans,10-trans-geranylgeranyl diphosphate(3-) + Isopentenyl diphosphate -> all-trans-Pentaprenyl diphosphate + Diphosphate | cytosol | 2.5.1.81 | EC2845350_RS19050 | -
trans-pentaprenyltranstransferase | Isopentenyl diphosphate + all-trans-Pentaprenyl diphosphate -> all-trans-Hexaprenyl diphosphate + Diphosphate | cytosol | 2.5.1.90 | EC2845350_RS19050 | -
trans-hexaprenyltranstransferase | all-trans-Hexaprenyl diphosphate + Isopentenyl diphosphate -> all-trans-Heptaprenyl diphosphate + Diphosphate | cytosol | 2.5.1.30 | EC2845350_RS19050 | -
all-trans-Heptaprenyltransferase | all-trans-Heptaprenyl diphosphate + Isopentenyl diphosphate -> all-trans-Octaprenyl diphosphate + Diphosphate | cytosol | 2.5.1.90 | EC2845350_RS19050 | -
prenyl transferase | Farnesyl diphosphate + 4 Isopentenyl diphosphate -> all-trans-Heptaprenyl diphosphate + 4 Diphosphate | cytosol | 2.5.1.30 | - | -
isopentenyl-diphosphateNAD(P)+ oxidoreductase | 1-hydroxy-2-methyl-2-(E)-butenyl 4-diphosphate + H+ + NADPH -> H2O + Isopentenyl diphosphate + NADP+ | cytosol | 1.17.1.2 | WP_001166395.1 or EC2845350_RS00800 | -
S-prenyl-L-cysteine:oxygen oxidoreductase | H2O + O2 + Prenyl-L-cysteine -> L-cysteine + Hydrogen peroxide + Prenal | cytosol | - | WP_001295196.1 | -
solanesyl-diphosphate:4-hydroxybenzoate nonaprenyltransferase | 4-hydroxybenzoate + all-trans-Nonaprenyl diphosphate; solanesyl diphosphate <-> Nonaprenyl-4-hydroxybenzoate + Diphosphate | cytosol | - | EC2845350_RS23330 | -